Model specific in Yarrowia lipolytica
Subsystem of Genome-scale model of Yarrowia lipolytica W29 (yhong075-sketch/iyali26_gem), a genome-scale metabolic model of Yarrowia lipolytica. It holds 16 reactions.

- 5.6e-05 14-demethyllanosterol + 0.000125 ergosta-5,7,22,24(28)-tetraen-3beta-ol + 1.5e-05 zymosterol + 9.6e-05 episterol + 0.000114 fecosterol + 3.2e-05 lanosterol + 0.0056 ergosterol + 0.000417 complex sphingolipid + 0.001583 1-phosphatidyl-1D-myo-inositol + 0.000812 ergosterol ester + 0.000206 fatty acid + 0.00039 phosphatidyl-L-serine + 0.00288 phosphatidylcholine + 0.000697 phosphatidylethanolamine + 0.000781 triglyceride → lipid in the cytoplasm. lipid pseudoreaction, no gene assigned. Closed in the default model.
- 0.00180976 H2O + 8.179e-06 L-glutamate + 1.52593e-06 L-methionine + 1.55645e-06 AMP + 1.09562e-07 dAMP + 1.55645e-06 GMP + 1.52593e-06 CMP + 1.08952e-05 L-alanine + 8.179e-06 L-glutamine + 0.00180976 ATP + 2.04475e-06 UMP + 5.24921e-06 L-aspartate + 9.91857e-06 L-glycine + 7.14137e-07 trehalose + 4.15054e-06 L-arginine + 5.24921e-06 L-asparagine + 7.75174e-06 L-serine + 1.30925e-06 L-cysteine + 7.41604e-08 dCMP + 7.41604e-08 dGMP + 1.09562e-07 dTMP + 1.58392e-05 glycogen + 2.2889e-06 L-histidine + 5.24921e-06 L-isoleucine + 3.93691e-06 L-proline + 6.01218e-06 L-threonine + 8.54523e-07 L-tryptophan + 7.62967e-06 L-leucine + 7.29396e-06 L-lysine + 3.47913e-06 L-phenylalanine + 2.74668e-08 riboflavin + 6.10373e-07 sulphate + 2.94505e-06 L-tyrosine + 7.8433e-06 L-valine + 3.47913e-05 (1-3)-beta-D-glucan + 2.50558e-05 mannan + 3.05187e-05 lipid → 0.00179145 H+_p+1 + 0.00180976 phosphate + 0.00180976 ADP + 3.05187e-05 biomass in the cytoplasm. yeast 5 biomass pseudoreaction, no gene assigned. MetaNetX MNXR142693.
- 1.1348 (1-6)-beta-D-glucan [endosome] + 59.276 H2O [cytoplasm] + 0.046 AMP [cytoplasm] + 0.0036 dAMP [cytoplasm] + 0.046 GMP [cytoplasm] + 0.0447 CMP [cytoplasm] + 59.276 ATP [cytoplasm] + 0.0599 UMP [cytoplasm] + 0.4588 Ala-tRNA(Ala) [cytoplasm] + 0.0234 trehalose [cytoplasm] + 0.1607 Arg-tRNA(Arg) [cytoplasm] + 0.1017 Asn-tRNA(Asn) [cytoplasm] + 0.2975 Asp-tRNA(Asp) [cytoplasm] + 0.0066 Cys-tRNA(Cys) [cytoplasm] + 0.0024 dCMP [cytoplasm] + 0.0024 dGMP [cytoplasm] + 0.0036 dTMP [cytoplasm] + 0.5185 glycogen [cytoplasm] + 0.1054 Gln-tRNA(Gln) [cytoplasm] + 0.3018 Glu-tRNA(Glu) [cytoplasm] + 0.2904 Gly-tRNA(Gly) [cytoplasm] + 0.0663 His-tRNA(His) [cytoplasm] + 0.1927 Ile-tRNA(Ile) [cytoplasm] + 0.2964 Leu-tRNA(Leu) [cytoplasm] + 0.2862 Lys-tRNA(Lys) [cytoplasm] + 0.0507 Met-tRNA(Met) [cytoplasm] + 0.1339 Phe-tRNA(Phe) [cytoplasm] + 0.1647 Pro-tRNA(Pro) [cytoplasm] + 0.00099 riboflavin [cytoplasm] + 0.1854 Ser-tRNA(Ser) [cytoplasm] + 0.02 sulphate [cytoplasm] + 0.1914 Thr-tRNA(Thr) [cytoplasm] + 0.0284 Trp-tRNA(Trp) [cytoplasm] + 0.102 Tyr-tRNA(Tyr) [cytoplasm] + 0.2646 Val-tRNA(Val) [cytoplasm] + 1.1348 (1-3)-beta-D-glucan [cytoplasm] + 0.8079 mannan [cytoplasm] + lipid [cytoplasm] → 59.305 H+_p+1 [cytoplasm] + 58.7 phosphate [cytoplasm] + 59.276 ADP [cytoplasm] + 0.4588 tRNA(Ala) [cytoplasm] + 0.1607 tRNA(Arg) [cytoplasm] + 0.1017 tRNA(Asn) [cytoplasm] + 0.2975 tRNA(Asp) [cytoplasm] + 0.0066 tRNA(Cys) [cytoplasm] + 0.1054 tRNA(Gln) [cytoplasm] + 0.3018 tRNA(Glu) [cytoplasm] + 0.2904 tRNA(Gly) [cytoplasm] + 0.0663 tRNA(His) [cytoplasm] + 0.1927 tRNA(Ile) [cytoplasm] + 0.2964 tRNA(Leu) [cytoplasm] + 0.2862 tRNA(Lys) [cytoplasm] + 0.0507 tRNA(Met) [cytoplasm] + 0.1339 tRNA(Phe) [cytoplasm] + 0.1647 tRNA(Pro) [cytoplasm] + 0.1854 tRNA(Ser) [cytoplasm] + 0.1914 tRNA(Thr) [cytoplasm] + 0.0284 tRNA(Trp) [cytoplasm] + 0.102 tRNA(Tyr) [cytoplasm] + 0.2646 tRNA(Val) [cytoplasm] + biomass [cytoplasm]. yeast 6 biomass pseudoreaction, no gene assigned. Closed in the default model.
- 0.316 L-glutamate + 0.148 L-methionine + 0.388 L-alanine + 0.316 L-glutamine + 0.259 L-aspartate + 0.283 L-glycine + 0.229 L-arginine + 0.259 L-asparagine + 0.269 L-serine + 0.047 L-cysteine + 0.148 L-histidine + 0.21 L-isoleucine + 0.225 L-proline + 0.292 L-threonine + 0.047 L-tryptophan + 0.421 L-leucine + 0.334 L-lysine + 0.229 L-phenylalanine + 0.148 L-tyrosine + 0.292 L-valine → protein in the cytoplasm. Amino acid composition, no gene assigned. MetaNetX MNXR96301.
- 86.7881 H2O + 0.0757 AMP + 0.0383 dAMP + 0.093 GMP + 0.0578 CMP + 86.7881 ATP + 0.0623 UMP + 0.0032 trehalose + 0.4068 chitin + 0.0377 dCMP + 0.0377 dGMP + 0.0383 dTMP + 0.4415 (1-3)-beta-D-glucan + 0.1104 mannan + protein + lipids → 86.7881 H+_p+1 + 86.7881 phosphate + 86.7881 ADP + biomass in the cytoplasm. xBIOMASS, no gene assigned.
- ATP + H2O → phosphate + ADP in the cytoplasm. Non-growth associated maintenance (NGAM), no gene assigned.
- 0.472255 oleoyl-CoA + 0.002751 lauroyl-CoA + 0.001834 myristoyl-CoA + 0.17423 palmitoyl-CoA + 0.038514 stearoyl-CoA + 0.182483 linoleoyl-CoA + 0.078933 palmitoleoyl-CoA ⇌ 0.951 acyl-CoA in the endosomal membrane. Acyl-CoAs pool, no gene assigned.
- 0.002751 lauroyl-CoA + 0.001834 myristoyl-CoA + 0.17423 palmitoyl-CoA + 0.038514 stearoyl-CoA + 0.472255 oleoyl-CoA + 0.182483 linoleoyl-CoA + 0.078933 palmitoleoyl-CoA ⇌ 0.951 acyl-CoA in the lipid particle. Acyl-CoAs pool, no gene assigned.
- 0.472255 oleoyl-CoA + 0.002751 lauroyl-CoA + 0.001834 myristoyl-CoA + 0.17423 palmitoyl-CoA + 0.038514 stearoyl-CoA + 0.182483 linoleoyl-CoA + 0.078933 palmitoleoyl-CoA ⇌ 0.951 acyl-CoA in the mitochondrial membrane. Acyl-CoAs pool, no gene assigned.
- 0.003 laurate + 0.002 myristate + 0.19 palmitate + 0.042 stearate + 0.515 oleate + 0.199 linoleate ⇌ 0.951 fatty acid in the endosomal membrane. Fatty acids pool, no gene assigned.
- 0.515 oleate + 0.19 palmitate + 0.042 stearate + 0.003 laurate + 0.002 myristate + 0.199 linoleate ⇌ 0.951 fatty acid in the endosome. Fatty acids pool, no gene assigned.
- 0.003 laurate + 0.002 myristate + 0.19 palmitate + 0.042 stearate + 0.515 oleate + 0.199 linoleate ⇌ 0.951 fatty acid in the lipid particle. Fatty acids pool, no gene assigned.
- 21.176 ergosterol [cytoplasm] + 0.1 ergosteryl palmitoleate [lipid particle] + 0.305 ergosteryl oleate [lipid particle] + 1.967 phosphatidyl-L-serine [endosomal membrane] + 12.51 triglyceride [lipid particle] + 3.152 fatty acid [lipid particle] + 3.6 1-phosphatidyl-1D-myo-inositol [endosomal membrane] + 0.842 cardiolipin [mitochondrial membrane] + 10.101 phosphatidylethanolamine [lipid particle] + 14.24 phosphatidylcholine [lipid particle] + 3.399 phosphatidate [lipid particle] → 1000 lipids [cytoplasm]. Lipids pool, no gene assigned.
- 0.003 laurate + 0.002 myristate + 0.19 palmitate + 0.042 stearate + 0.515 oleate + 0.199 linoleate ⇌ 0.951 fatty acid in the mitochondria. Fatty acids pool, no gene assigned.
- 0.19 palmitate + 0.042 stearate + 0.003 laurate + 0.002 myristate + 0.515 oleate + 0.199 linoleate ⇌ 0.951 fatty acid in the mitochondrial membrane. Fatty acids pool, no gene assigned.
Boundary reactions, cytoplasm, leaves the system: biomass.